MetaCyc:sucrose degradation II (sucrose synthase) in Arabidopsis thaliana
Subsystem of Model Exported from COBRA Toolbox (emilpaulitz/PCM), a genome-scale metabolic model of Arabidopsis thaliana. It holds 3 reactions and 10 genes.

1. alpha-D-Glucose 6-phosphate ketol-isomerase (R02740), EC 5.3.1.9
   alpha-D-Glucose 6-phosphate <-> D-Fructose 6-phosphate  (chloroplast)
   Genes: LOC120000782 or LOC120011417 or lcl_NC_052237.1_prot_XP_038704839.1_1564 or lcl_NC_052237.1_prot_XP_038704840.1_1565 or lcl_NC_052243.1_prot_XP_038718452.1_1653
   Rhea 11816, 11817; KEGG R02740; MetaNetX MNXR197739

2. Phosphoglucomutase (PGM_h), EC 5.4.2.2
   beta-D-glucose 6-phosphate <-> Glucose 1-phosphate  (chloroplast)
   Genes: LOC119985679 or lcl_NC_052236.1_prot_XP_038701706.1_1216 or lcl_NC_052244.1_prot_XP_038721369.1_1081 or lcl_NC_052250.1_prot_XP_038685927.1_1330 or lcl_NC_052250.1_prot_XP_038685928.1_1329
   KEGG R08639; MetaNetX MNXR145962

3. alpha-D-glucose 1,6-phosphomutase (R08639), EC 5.4.2.2
   2 H+, proton + Glucose 1-phosphate <-> D-Glucose 6-phosphate  (chloroplast)
   Genes: LOC119985679 or lcl_NC_052250.1_prot_XP_038685927.1_1330 or lcl_NC_052250.1_prot_XP_038685928.1_1329
   KEGG R08639; MetaNetX MNXR145962

Genes: LOC120000782, LOC120011417, lcl_NC_052237.1_prot_XP_038704839.1_1564, lcl_NC_052237.1_prot_XP_038704840.1_1565, lcl_NC_052243.1_prot_XP_038718452.1_1653, LOC119985679, lcl_NC_052250.1_prot_XP_038685927.1_1330, lcl_NC_052250.1_prot_XP_038685928.1_1329, lcl_NC_052236.1_prot_XP_038701706.1_1216, lcl_NC_052244.1_prot_XP_038721369.1_1081